BiGGr 562_50417: Purine and Pyrimidine Biosynthesis
Organism: Escherichia coli (genome 562.50417)
26 reactions and 21 genes.
The model file names no subsystems; reactions are grouped by the subsystem or pathway that their identifiers have in BiGG, VMH, KEGG or MetaCyc, so a group may be only a fragment of its pathway.

- (S)-dihydroorotate + H2O ⇌ N-carbamoyl-L-aspartate(2-) + hydron in the cytosol. dihydroorotase (EC 3.5.2.3), encoded by IFLNKPJJ_02723.
- hydron + orotidine 5'-phosphate(3-) → CO2 + uridine 5'-monophosphate(2-) in the cytosol. orotidine-5'-phosphate decarboxylase (EC 4.1.1.23), encoded by IFLNKPJJ_02509.
- guanosine 5'-monophosphate(2-) + 2 hydron + NADPH(4-) → IMP(2-) + NADP(3-) + ammonium in the cytosol. GMP reductase (EC 1.7.1.7), encoded by IFLNKPJJ_03685.
- H2O + IMP(2-) ⇌ 5-formamido-1-(5-phospho-D-ribosyl)imidazole-4-carboxamide(2-) in the cytosol. IMP cyclohydrolase (EC 2.1.2.3, 3.5.4.10), encoded by IFLNKPJJ_04280.
- (6R)-10-formyltetrahydrofolate(2-) + 5-amino-1-(5-phospho-D-ribosyl)imidazole-4-carboxamide(2-) ⇌ 5-formamido-1-(5-phospho-D-ribosyl)imidazole-4-carboxamide(2-) + (6S)-5,6,7,8-tetrahydrofolate(2-) in the cytosol. phosphoribosylaminoimidazolecarboxamide formyltransferase (EC 2.1.2.3), encoded by IFLNKPJJ_04280.
- (6R)-10-formyltetrahydrofolate(2-) + N(1)-(5-phospho-beta-D-ribosyl)glycinamide(1-) ⇌ N(2)-formyl-N(1)-(5-phospho-beta-D-ribosyl)glycinamide(2-) + hydron + (6S)-5,6,7,8-tetrahydrofolate(2-) in the cytosol. phosphoribosylglycinamide formyltransferase (EC 2.1.2.2), encoded by IFLNKPJJ_01365.
- ATP(4-) + N(2)-formyl-N(1)-(5-phospho-beta-D-ribosyl)glycinamide(2-) + L-glutamine + H2O → ADP(3-) + 2-formamido-N(1)-(5-O-phosphonato-beta-D-ribosyl)acetamidine + L-glutamate(1-) + hydron + phosphate in the cytosol. phosphoribosylformylglycinamidine synthase (EC 6.3.5.3), encoded by IFLNKPJJ_01307.
- ATP(4-) + glycine + 5-phospho-beta-D-ribosylaminium(1-) ⇌ ADP(3-) + N(1)-(5-phospho-beta-D-ribosyl)glycinamide(1-) + hydron + phosphate in the cytosol. phosphoribosylglycinamide synthase (EC 6.3.4.13), encoded by IFLNKPJJ_04281.
- ATP(4-) + formate + N(1)-(5-phospho-beta-D-ribosyl)glycinamide(1-) → ADP(3-) + N(2)-formyl-N(1)-(5-phospho-beta-D-ribosyl)glycinamide(2-) + hydron + phosphate in the cytosol. GAR transformylase-T (EC 2.1.2, 2.1.2.-), encoded by IFLNKPJJ_01974.
- H2O + IMP(2-) + NAD(1-) → hydron + NADH(2-) + 5'-xanthylate(2-) in the cytosol. IMP dehydrogenase (EC 1.1.1.205), encoded by IFLNKPJJ_01356.
- ATP(4-) + L-glutamine + H2O + 5'-xanthylate(2-) → adenosine 5'-monophosphate(2-) + L-glutamate(1-) + guanosine 5'-monophosphate(2-) + 2 hydron + diphosphate(3-) in the cytosol. GMP synthase (EC 6.3.5.2), encoded by IFLNKPJJ_01357.
- N(6)-(1,2-dicarboxylatoethyl)-AMP(4-) ⇌ adenosine 5'-monophosphate(2-) + fumarate(2-) in the cytosol. adenylsuccinate lyase (EC 4.3.2.2), encoded by IFLNKPJJ_02655.
- SAICAR(4-) ⇌ 5-amino-1-(5-phospho-D-ribosyl)imidazole-4-carboxamide(2-) + fumarate(2-) in the cytosol. adenylosuccinate lyase (EC 4.3.2.2), encoded by IFLNKPJJ_02655.
- (S)-dihydroorotate + fumarate(2-) → orotate + succinate(2-) in the cytosol. Fumarate dependent DHORD (EC 1.3.98.1), no gene assigned.
- orotidine 5'-phosphate(3-) + diphosphate(3-) ⇌ orotate + 5-O-phosphonato-alpha-D-ribofuranosyl diphosphate(5-) in the cytosol. orotate phosphoribosyltransferase (EC 2.4.2.10), encoded by IFLNKPJJ_00107.
- L-glutamine + H2O + 5-O-phosphonato-alpha-D-ribofuranosyl diphosphate(5-) → L-glutamate(1-) + diphosphate(3-) + 5-phospho-beta-D-ribosylaminium(1-) in the cytosol. glutamine phosphoribosyldiphosphate amidotransferase (EC 2.4.2.14), encoded by IFLNKPJJ_01538.
- ATP(4-) + ammonium + 5'-xanthylate(2-) → adenosine 5'-monophosphate(2-) + guanosine 5'-monophosphate(2-) + 2 hydron + diphosphate(3-) in the cytosol. GMP synthase (EC 6.3.5.2), encoded by IFLNKPJJ_01357.
- L-aspartate(1-) + GTP(4-) + IMP(2-) → N(6)-(1,2-dicarboxylatoethyl)-AMP(4-) + GDP(3-) + 2 hydron + phosphate in the cytosol. adenylosuccinate synthase (EC 6.3.4.4), encoded by IFLNKPJJ_04063.
- (S)-dihydroorotate + menaquinone-8 → menaquinol-8 + orotate in the cytosol. dihydroorotic acid (menaquinone-8), encoded by IFLNKPJJ_02840.
- 5-amino-1-(5-phosphonato-D-ribosyl)imidazole-4-carboxylate ⇌ 5-carboxylatoamino-1-(5-O-phosphonato-D-ribosyl)imidazole(3-) in the cytosol. phosphoribosylaminoimidazole carboxylase (mutase rxn) (EC 5.4.99.18), encoded by IFLNKPJJ_03316.
- (S)-dihydroorotate + ubiquinone-8 → orotate + ubiquinol-8 in the cytosol. dihydoorotic acid dehydrogenase (quinone8), encoded by IFLNKPJJ_02840.
- ATP(4-) + L-glutamine + H2O + UTP(4-) → ADP(3-) + CTP(4-) + L-glutamate(1-) + 2 hydron + phosphate in the cytosol. CTP synthase (glutamine) (EC 6.3.4.2), encoded by IFLNKPJJ_01105.
- 5-amino-1-(5-phosphonato-D-ribosyl)imidazole-4-carboxylate + L-aspartate(1-) + ATP(4-) → SAICAR(4-) + ADP(3-) + hydron + phosphate in the cytosol. phosphoribosylaminoimidazolesuccinocarboxamide synthase (EC 6.3.2.6), encoded by IFLNKPJJ_01392.
- D-ribofuranose 5-phosphate(2-) + uracil ⇌ H2O + pseudouridine 5'-phosphate(2-) in the cytosol. yUMP synthetase, encoded by IFLNKPJJ_01691.
- ATP(4-) + pseudouridine → ADP(3-) + hydron + pseudouridine 5'-phosphate(2-) in the cytosol. pseudouridine kinase, encoded by IFLNKPJJ_01690.
- N(epsilon)-(5'-guanylyl)-N(alpha)-acetyl-L-lysine methyl ester(1-) + H2O → guanosine 5'-monophosphate(2-) + N(alpha)-acetyl-L-lysine methyl ester(1+) in the cytosol. Purine Nucleoside Phorphoramidase, encoded by IFLNKPJJ_02683.